Serine Biosynthesis in Nocardia farcinica IFM 10152
Subsystem of Nocardia farcinica IFM 10152 SEED model (ModelSEED/ProjectNotebooks), a genome-scale metabolic model of Nocardia farcinica IFM 10152. It holds 3 reactions and 7 genes.

- NAD + 3-Phosphoglycerate ⇌ NADH + H+ + 3-Phosphonooxypyruvate in the cytosol. 3-Phospho-D-glycerate:NAD+ 2-oxidoreductase (EC 1.1.1.95), encoded by peg.4070.
- 2-Oxoglutarate + phosphoserine ⇌ L-Glutamate + 3-Phosphonooxypyruvate in the cytosol. 3-Phosphoserine:2-oxoglutarate aminotransferase (EC 2.6.1.52), encoded by peg.706.
- H2O + phosphoserine → Phosphate + L-Serine + H+ in the cytosol. L-O-Phosphoserine phosphohydrolase (EC 3.1.3.3), encoded by (peg.3146) or (peg.4136) or (peg.424) or (peg.4971) or (peg.674).

Genes: peg.4070, peg.706, peg.3146, peg.4136, peg.424, peg.4971, peg.674